A KEGG organism pathway
Organism: Mycolicibacter minnesotensis (Prokaryotes > Bacteria > Actinomycetota > Mycolicibacter)
The steps and any description are KEGG's general ones. This genome's genes are matched to them by orthology.

Reaction sequence 1:
1. Pyruvate => (S)-2-Acetolactate. (S)-2-Acetolactate + CO2 <=> 2 Pyruvate (R00226, EC 2.2.1.6). Catalysed by acetolactate synthase I/II/III large subunit: ilvB_1 (MMIN_04210), MMIN_22940, ilvB_2 (MMIN_32280); acetolactate synthase I/III small subunit: ilvH (MMIN_04200).
2. (S)-2-Acetolactate <=> 3-Hydroxy-3-methyl-2-oxobutanoic acid (R05071, EC 1.1.1.86). Catalysed by ketol-acid reductoisomerase: ilvC (MMIN_04190).
3. 3-Hydroxy-3-methyl-2-oxobutanoic acid => (R)-2,3-Dihydroxy-3-methylbutanoate. (R)-2,3-Dihydroxy-3-methylbutanoate + NADP+ <=> 3-Hydroxy-3-methyl-2-oxobutanoic acid + NADPH + H+ (R04440, EC 1.1.1.86). Catalysed by ketol-acid reductoisomerase: ilvC.
  Alternative to steps 2-3: (S)-2-Acetolactate => (R)-2,3-Dihydroxy-3-methylbutanoate. (R)-2,3-Dihydroxy-3-methylbutanoate + NADP+ <=> (S)-2-Acetolactate + NADPH + H+ (R04439, EC 1.1.1.86). Catalysed by ketol-acid reductoisomerase: ilvC.
4. (R)-2,3-Dihydroxy-3-methylbutanoate => 3-Methyl-2-oxobutanoic acid. (R)-2,3-Dihydroxy-3-methylbutanoate <=> 3-Methyl-2-oxobutanoic acid + H2O (R04441, EC 4.2.1.9). Catalysed by dihydroxy-acid dehydratase: ilvD (MMIN_19030).
5. 3-Methyl-2-oxobutanoic acid <=> L-Valine. L-Valine + 2-Oxoglutarate <=> 3-Methyl-2-oxobutanoic acid + L-Glutamate (R01214, EC 2.6.1.42). Catalysed by branched-chain amino acid aminotransferase: ilvE (MMIN_33030).
6. New starting compound: 2-Oxobutanoate => (S)-2-Aceto-2-hydroxybutanoate. Pyruvate + 2-Oxobutanoate <=> (S)-2-Aceto-2-hydroxybutanoate + CO2 (R08648, EC 2.2.1.6). Catalysed by acetolactate synthase I/II/III large subunit: ilvB_1, MMIN_22940, ilvB_2; acetolactate synthase I/III small subunit: ilvH.
7. (S)-2-Aceto-2-hydroxybutanoate <=> (R)-3-Hydroxy-3-methyl-2-oxopentanoate (R05069, EC 1.1.1.86). Catalysed by ketol-acid reductoisomerase: ilvC.
8. (R)-3-Hydroxy-3-methyl-2-oxopentanoate => (R)-2,3-Dihydroxy-3-methylpentanoate. (R)-2,3-Dihydroxy-3-methylpentanoate + NADP+ <=> (R)-3-Hydroxy-3-methyl-2-oxopentanoate + NADPH + H+ (R05068, EC 1.1.1.86). Catalysed by ketol-acid reductoisomerase: ilvC.
9. (R)-2,3-Dihydroxy-3-methylpentanoate => (S)-3-Methyl-2-oxopentanoic acid. (R)-2,3-Dihydroxy-3-methylpentanoate <=> (S)-3-Methyl-2-oxopentanoic acid + H2O (R05070, EC 4.2.1.9). Catalysed by dihydroxy-acid dehydratase: ilvD.
10. (S)-3-Methyl-2-oxopentanoic acid <=> L-Isoleucine. L-Isoleucine + 2-Oxoglutarate <=> (S)-3-Methyl-2-oxopentanoic acid + L-Glutamate (R02199, EC 2.6.1.42). Catalysed by branched-chain amino acid aminotransferase: ilvE.

Reaction sequence 2:
1. L-Aspartate => 4-Phospho-L-aspartate. ATP + L-Aspartate <=> ADP + 4-Phospho-L-aspartate (R00480, EC 2.7.2.4). Catalysed by aspartate kinase: ask (MMIN_14420).
2. 4-Phospho-L-aspartate => L-Aspartate 4-semialdehyde. L-Aspartate 4-semialdehyde + Orthophosphate + NADP+ <=> 4-Phospho-L-aspartate + NADPH + H+ (R02291, EC 1.2.1.11). Catalysed by aspartate-semialdehyde dehydrogenase: asd (MMIN_14410).
3. L-Aspartate 4-semialdehyde => (2S,4S)-4-Hydroxy-2,3,4,5-tetrahydrodipicolinate. L-Aspartate 4-semialdehyde + Pyruvate <=> (2S,4S)-4-Hydroxy-2,3,4,5-tetrahydrodipicolinate + H2O (R10147, EC 4.3.3.7). Catalysed by 4-hydroxy-tetrahydrodipicolinate synthase: MMIN_00540, dapA (MMIN_02060).
4. (2S,4S)-4-Hydroxy-2,3,4,5-tetrahydrodipicolinate => 2,3,4,5-Tetrahydrodipicolinate. 2,3,4,5-Tetrahydrodipicolinate + NAD+ + H2O <=> (2S,4S)-4-Hydroxy-2,3,4,5-tetrahydrodipicolinate + NADH + H+ (R04198, EC 1.17.1.8). Catalysed by 4-hydroxy-tetrahydrodipicolinate reductase: dapB_1 (MMIN_02290), dapB_4 (MMIN_32170). Alternatively: 2,3,4,5-Tetrahydrodipicolinate + NADP+ + H2O <=> (2S,4S)-4-Hydroxy-2,3,4,5-tetrahydrodipicolinate + NADPH + H+ (R04199, EC 1.17.1.8). Catalysed by 4-hydroxy-tetrahydrodipicolinate reductase: dapB_1, dapB_4.
5. 2,3,4,5-Tetrahydrodipicolinate => N-Succinyl-2-L-amino-6-oxoheptanedioate. Succinyl-CoA + 2,3,4,5-Tetrahydrodipicolinate + H2O <=> CoA + N-Succinyl-2-L-amino-6-oxoheptanedioate (R04365, EC 2.3.1.117). Catalysed by 2,3,4,5-tetrahydropyridine-2,6-dicarboxylate N-succinyltransferase: dapD (MMIN_28070).
6. N-Succinyl-2-L-amino-6-oxoheptanedioate => N-Succinyl-LL-2,6-diaminoheptanedioate. N-Succinyl-LL-2,6-diaminoheptanedioate + 2-Oxoglutarate <=> N-Succinyl-2-L-amino-6-oxoheptanedioate + L-Glutamate (R04475, EC 2.6.1.17). Catalysed by acetylornithine/N-succinyldiaminopimelate aminotransferase: argD (MMIN_34580); N-succinyldiaminopimelate aminotransferase: MMIN_23910.
7. N-Succinyl-LL-2,6-diaminoheptanedioate => LL-2,6-Diaminoheptanedioate. N-Succinyl-LL-2,6-diaminoheptanedioate + H2O <=> Succinate + LL-2,6-Diaminoheptanedioate (R02734, EC 3.5.1.18). Catalysed by succinyl-diaminopimelate desuccinylase: dapE (MMIN_28080).
8. LL-2,6-Diaminoheptanedioate <=> meso-2,6-Diaminoheptanedioate (R02735, EC 5.1.1.7). Catalysed by diaminopimelate epimerase: dapF (MMIN_01750).
9. meso-2,6-Diaminoheptanedioate => L-Lysine. meso-2,6-Diaminoheptanedioate <=> L-Lysine + CO2 (R00451, EC 4.1.1.20). Catalysed by diaminopimelate decarboxylase: lysA (MMIN_28910).

Reaction sequence 3 (genes listed for only part of it):
1. L-Aspartate => 4-Phospho-L-aspartate. Reaction R00480 (ask), as in step 1 of reaction sequence 2.
2. 4-Phospho-L-aspartate => L-Aspartate 4-semialdehyde. Reaction R02291 (asd), as in step 2 of reaction sequence 2.
3. L-Aspartate 4-semialdehyde => L-Homoserine. L-Homoserine + NAD+ <=> L-Aspartate 4-semialdehyde + NADH + H+ (R01773, EC 1.1.1.3). Catalysed by homoserine dehydrogenase: MMIN_28920. Alternatively: L-Homoserine + NADP+ <=> L-Aspartate 4-semialdehyde + NADPH + H+ (R01775, EC 1.1.1.3). Catalysed by homoserine dehydrogenase: MMIN_28920.
4. L-Homoserine => O-Succinyl-L-homoserine. Succinyl-CoA + L-Homoserine <=> CoA + O-Succinyl-L-homoserine (R01777, EC 2.3.1.46). Catalysed by homoserine O-acetyltransferase/O-succinyltransferase: metX (MMIN_08760).
5. O-Succinyl-L-homoserine => L-Cystathionine. O-Succinyl-L-homoserine + L-Cysteine <=> L-Cystathionine + Succinate (R03260, EC 2.5.1.48). Catalysed by cystathionine gamma-synthase: metB (MMIN_26680).
6. From the product of step 3: L-Homoserine => O-Phospho-L-homoserine. ATP + L-Homoserine <=> ADP + O-Phospho-L-homoserine (R01771, EC 2.7.1.39). Catalysed by homoserine kinase: thrB (MMIN_28940).
7. O-Phospho-L-homoserine => L-Cystathionine. Reaction R13363. No gene is listed for this step.
8. L-Cystathionine => L-Homocysteine. L-Cystathionine + H2O <=> L-Homocysteine + Ammonia + Pyruvate (R01286, EC 4.4.1.13). Catalysed by cysteine-S-conjugate beta-lyase: MMIN_28600.
9. L-Homocysteine => L-Methionine. 5-Methyltetrahydrofolate + L-Homocysteine <=> Tetrahydrofolate + L-Methionine (R00946, EC 2.1.1.13). Catalysed by 5-methyltetrahydrofolate--homocysteine methyltransferase: MMIN_34010. Alternatively: 5-Methyltetrahydropteroyltri-L-glutamate + L-Homocysteine <=> Tetrahydropteroyltri-L-glutamate + L-Methionine (R04405, EC 2.1.1.14). Catalysed by 5-methyltetrahydropteroyltriglutamate--homocysteine methyltransferase: metE (MMIN_27510).

Reaction sequence 4:
1. 5-Phospho-alpha-D-ribose 1-diphosphate => 1-(5-Phospho-D-ribosyl)-ATP. 1-(5-Phospho-D-ribosyl)-ATP + Diphosphate <=> ATP + 5-Phospho-alpha-D-ribose 1-diphosphate (R01071, EC 2.4.2.17). Catalysed by ATP phosphoribosyltransferase: hisG (MMIN_34040).
2. 1-(5-Phospho-D-ribosyl)-ATP => Phosphoribosyl-AMP. 1-(5-Phospho-D-ribosyl)-ATP + H2O <=> Phosphoribosyl-AMP + Diphosphate (R04035, EC 3.6.1.31). Catalysed by phosphoribosyl-ATP pyrophosphohydrolase: hisE (MMIN_34030).
3. Phosphoribosyl-AMP => 5-(5-Phospho-D-ribosylaminoformimino)-1-(5-phosphoribosyl)-imidazole-4-carboxamide. Phosphoribosyl-AMP + H2O <=> 5-(5-Phospho-D-ribosylaminoformimino)-1-(5-phosphoribosyl)-imidazole-4-carboxamide (R04037, EC 3.5.4.19). Catalysed by phosphoribosyl-AMP cyclohydrolase: hisI (MMIN_37510).
4. 5-(5-Phospho-D-ribosylaminoformimino)-1-(5-phosphoribosyl)-imidazole-4-carboxamide <=> N-(5'-Phospho-D-1'-ribulosylformimino)-5-amino-1-(5''-phospho-D-ribosyl)-4-imidazolecarboxamide (R04640, EC 5.3.1.16). Catalysed by phosphoribosyl isomerase A: priA_1 (MMIN_37540).
5. N-(5'-Phospho-D-1'-ribulosylformimino)-5-amino-1-(5''-phospho-D-ribosyl)-4-imidazolecarboxamide => D-erythro-1-(Imidazol-4-yl)glycerol 3-phosphate. N-(5'-Phospho-D-1'-ribulosylformimino)-5-amino-1-(5''-phospho-D-ribosyl)-4-imidazolecarboxamide + L-Glutamine <=> D-erythro-1-(Imidazol-4-yl)glycerol 3-phosphate + 1-(5'-Phosphoribosyl)-5-amino-4-imidazolecarboxamide + L-Glutamate (R04558, EC 4.3.2.10). Catalysed by imidazole glycerol-phosphate synthase subunit HisF: hisF (MMIN_37520); imidazole glycerol-phosphate synthase subunit HisH: hisH (MMIN_37550).
6. D-erythro-1-(Imidazol-4-yl)glycerol 3-phosphate => 3-(Imidazol-4-yl)-2-oxopropyl phosphate. D-erythro-1-(Imidazol-4-yl)glycerol 3-phosphate <=> 3-(Imidazol-4-yl)-2-oxopropyl phosphate + H2O (R03457, EC 4.2.1.19). Catalysed by imidazoleglycerol-phosphate dehydratase: hisB (MMIN_37560).
7. 3-(Imidazol-4-yl)-2-oxopropyl phosphate => L-Histidinol phosphate. L-Histidinol phosphate + 2-Oxoglutarate <=> 3-(Imidazol-4-yl)-2-oxopropyl phosphate + L-Glutamate (R03243, EC 2.6.1.9). Catalysed by histidinol-phosphate aminotransferase: pat (MMIN_15040), MMIN_22910, hisC (MMIN_37570).
8. L-Histidinol phosphate => L-Histidinol. L-Histidinol phosphate + H2O <=> L-Histidinol + Orthophosphate (R03013, EC 3.1.3.15). Catalysed by histidinol-phosphatase: MMIN_05520, MMIN_31480.
9. L-Histidinol => L-Histidinal. L-Histidinol + NAD+ <=> L-Histidinal + NADH + H+ (R03012, EC 1.1.1.23). Catalysed by histidinol dehydrogenase: hisD (MMIN_37580).
10. L-Histidinal => L-Histidine. L-Histidinal + H2O + NAD+ <=> L-Histidine + NADH + H+ (R01163, EC 1.1.1.23). Catalysed by histidinol dehydrogenase: hisD.

Reaction sequence 5:
1. Glycerone phosphate <=> D-Glyceraldehyde 3-phosphate. D-Glyceraldehyde 3-phosphate <=> Glycerone phosphate (R01015, EC 5.3.1.1). Catalysed by triosephosphate isomerase (TIM): tpiA (MMIN_38750).
2. D-Glyceraldehyde 3-phosphate <=> 3-Phospho-D-glyceroyl phosphate. D-Glyceraldehyde 3-phosphate + Orthophosphate + NAD+ <=> 3-Phospho-D-glyceroyl phosphate + NADH + H+ (R01061, EC 1.2.1.12). Catalysed by glyceraldehyde 3-phosphate dehydrogenase (phosphorylating): gapA (MMIN_38770).
3. 3-Phospho-D-glyceroyl phosphate <=> 3-Phospho-D-glycerate. ATP + 3-Phospho-D-glycerate <=> ADP + 3-Phospho-D-glyceroyl phosphate (R01512, EC 2.7.2.3). Catalysed by phosphoglycerate kinase: pgk (MMIN_38760).
4. 3-Phospho-D-glycerate <=> 2-Phospho-D-glycerate. 2-Phospho-D-glycerate <=> 3-Phospho-D-glycerate (R01518, EC 5.4.2.11). Catalysed by 2,3-bisphosphoglycerate-dependent phosphoglycerate mutase: gpmA (MMIN_21900).
5. 2-Phospho-D-glycerate <=> Phosphoenolpyruvate. 2-Phospho-D-glycerate <=> Phosphoenolpyruvate + H2O (R00658, EC 4.2.1.11). Catalysed by enolase 1/2/3: eno (MMIN_26260).
6. Phosphoenolpyruvate => Pyruvate. ATP + Pyruvate <=> ADP + Phosphoenolpyruvate (R00200, EC 2.7.1.40). Catalysed by pyruvate kinase: pykA (MMIN_37390).

Reaction sequence 6:
1. L-Glutamate => N-Acetyl-L-glutamate. Acetyl-CoA + L-Glutamate <=> CoA + N-Acetyl-L-glutamate (R00259, EC 2.3.1.1). Catalysed by amino-acid N-acetyltransferase: argA (MMIN_02000); glutamate N-acetyltransferase / amino-acid N-acetyltransferase: argJ (MMIN_34560); N-acetylglutamate synthase: MMIN_21260.
2. N-Acetyl-L-glutamate => N-Acetyl-L-glutamate 5-phosphate. ATP + N-Acetyl-L-glutamate <=> ADP + N-Acetyl-L-glutamate 5-phosphate (R02649, EC 2.7.2.8). Catalysed by acetylglutamate kinase: argB (MMIN_34570).
3. N-Acetyl-L-glutamate 5-phosphate => N-Acetyl-L-glutamate 5-semialdehyde. N-Acetyl-L-glutamate 5-semialdehyde + Orthophosphate + NADP+ <=> N-Acetyl-L-glutamate 5-phosphate + NADPH + H+ (R03443, EC 1.2.1.38). Catalysed by N-acetyl-gamma-glutamyl-phosphate reductase: argC (MMIN_34550).
4. N-Acetyl-L-glutamate 5-semialdehyde => N-Acetylornithine. N-Acetylornithine + 2-Oxoglutarate <=> N-Acetyl-L-glutamate 5-semialdehyde + L-Glutamate (R02283, EC 2.6.1.11). Catalysed by acetylornithine/N-succinyldiaminopimelate aminotransferase: argD.
5. N-Acetylornithine => L-Ornithine. N-Acetylornithine + L-Glutamate <=> L-Ornithine + N-Acetyl-L-glutamate (R02282, EC 2.3.1.35). Catalysed by glutamate N-acetyltransferase / amino-acid N-acetyltransferase: argJ.

Reaction sequence 7:
1. D-Fructose 6-phosphate + D-Glyceraldehyde 3-phosphate <=> D-Erythrose 4-phosphate + D-Xylulose 5-phosphate (R01067, EC 2.2.1.1). Catalysed by transketolase: tkt (MMIN_38680).
2. D-Erythrose 4-phosphate + D-Fructose 6-phosphate <=> Sedoheptulose 7-phosphate + D-Glyceraldehyde 3-phosphate. Sedoheptulose 7-phosphate + D-Glyceraldehyde 3-phosphate <=> D-Erythrose 4-phosphate + D-Fructose 6-phosphate (R08575, EC 2.2.1.2). Catalysed by transaldolase: tal (MMIN_38690).
3. Sedoheptulose 7-phosphate + D-Glyceraldehyde 3-phosphate <=> D-Ribose 5-phosphate + D-Xylulose 5-phosphate (R01641, EC 2.2.1.1). Catalysed by transketolase: tkt.
4. D-Xylulose 5-phosphate <=> D-Ribulose 5-phosphate. D-Ribulose 5-phosphate <=> D-Xylulose 5-phosphate (R01529, EC 5.1.3.1). Catalysed by ribulose-phosphate 3-epimerase: rpe (MMIN_38910).
5. D-Ribulose 5-phosphate <=> D-Ribose 5-phosphate. D-Ribose 5-phosphate <=> D-Ribulose 5-phosphate (R01056, EC 5.3.1.6). Catalysed by ribose 5-phosphate isomerase B: rpiB (MMIN_30450).

Reaction sequence 8:
1. 3-Phospho-D-glycerate <=> 3-Phosphonooxypyruvate. 3-Phospho-D-glycerate + NAD+ <=> 3-Phosphonooxypyruvate + NADH + H+ (R01513, EC 1.1.1.95). Catalysed by D-3-phosphoglycerate dehydrogenase / 2-oxoglutarate reductase: serA (MMIN_04150).
2. 3-Phosphonooxypyruvate <=> O-Phospho-L-serine. O-Phospho-L-serine + 2-Oxoglutarate <=> 3-Phosphonooxypyruvate + L-Glutamate (R04173, EC 2.6.1.52). Catalysed by phosphoserine aminotransferase: serC (MMIN_24180).
3. O-Phospho-L-serine => L-Serine. O-Phospho-L-serine + H2O <=> L-Serine + Orthophosphate (R00582, EC 3.1.3.3). Catalysed by phosphoserine phosphatase: serB (MMIN_04780).

Reaction sequence 9:
1. Oxaloacetate + Acetyl-CoA => Citrate. Citrate + CoA <=> Acetyl-CoA + H2O + Oxaloacetate (R00351, EC 2.3.3.1, 2.3.3.5). Catalysed by citrate synthase: MMIN_24210, gltA2 (MMIN_24240), MMIN_27380.
2. Citrate => Isocitrate. Citrate <=> cis-Aconitate + H2O (R01325, EC 4.2.1.3). Catalysed by aconitate hydratase: MMIN_36930, acnA (MMIN_38390). Then: Isocitrate <=> cis-Aconitate + H2O (R01900, EC 4.2.1.3). Catalysed by aconitate hydratase: MMIN_36930, acnA. Alternatively: Citrate <=> Isocitrate (R01324, EC 4.2.1.3). Catalysed by aconitate hydratase: MMIN_36930, acnA.
3. Isocitrate => 2-Oxoglutarate. Isocitrate + NADP+ <=> Oxalosuccinate + NADPH + H+ (R01899, EC 1.1.1.42). Catalysed by isocitrate dehydrogenase: icd2 (MMIN_08740). Then: Oxalosuccinate <=> 2-Oxoglutarate + CO2 (R00268, EC 1.1.1.42). Catalysed by isocitrate dehydrogenase: icd2. Alternatively: Isocitrate + NADP+ <=> 2-Oxoglutarate + CO2 + NADPH + H+ (R00267, EC 1.1.1.42). Catalysed by isocitrate dehydrogenase: icd2.

Reaction sequence 10:
1. L-Glutamate => L-Glutamyl 5-phosphate. ATP + L-Glutamate <=> ADP + L-Glutamyl 5-phosphate (R00239, EC 2.7.2.11). Catalysed by glutamate 5-kinase: proB (MMIN_30680).
2. L-Glutamyl 5-phosphate => L-Glutamate 5-semialdehyde. L-Glutamate 5-semialdehyde + Orthophosphate + NADP+ <=> L-Glutamyl 5-phosphate + NADPH + H+ (R03313, EC 1.2.1.41). Catalysed by glutamate-5-semialdehyde dehydrogenase: proA (MMIN_30780).
3. L-Glutamate 5-semialdehyde => (S)-1-Pyrroline-5-carboxylate. L-Glutamate 5-semialdehyde <=> (S)-1-Pyrroline-5-carboxylate + H2O (R03314). Non-enzymatic.
4. (S)-1-Pyrroline-5-carboxylate => L-Proline. L-Proline + NADP+ <=> (S)-1-Pyrroline-5-carboxylate + NADPH + H+ (R01251, EC 1.5.1.2). Catalysed by pyrroline-5-carboxylate reductase: proC (MMIN_22070).

Reaction sequence 11:
1. Carbamoyl phosphate + L-Ornithine => L-Citrulline. Carbamoyl phosphate + L-Ornithine <=> Orthophosphate + L-Citrulline (R01398, EC 2.1.3.3). Catalysed by ornithine carbamoyltransferase: argF (MMIN_34590).
2. L-Citrulline + L-Aspartate => N-(L-Arginino)succinate. ATP + L-Citrulline + L-Aspartate <=> AMP + Diphosphate + N-(L-Arginino)succinate (R01954, EC 6.3.4.5). Catalysed by argininosuccinate synthase: argG (MMIN_34610).
3. N-(L-Arginino)succinate => L-Arginine + Fumarate. N-(L-Arginino)succinate <=> Fumarate + L-Arginine (R01086, EC 4.3.2.1). Catalysed by argininosuccinate lyase: argH (MMIN_34620).

Reaction sequence 12:
1. L-Serine => O-Acetyl-L-serine. L-Serine + Acetyl-CoA <=> O-Acetyl-L-serine + CoA (R00586, EC 2.3.1.30). Catalysed by serine O-acetyltransferase: MMIN_13380.
2. O-Acetyl-L-serine + Hydrogen sulfide => L-Cysteine. O-Acetyl-L-serine + Hydrogen sulfide <=> L-Cysteine + Acetate (R00897, EC 2.5.1.47). Catalysed by cysteine synthase: MMIN_13370, MMIN_13790.

Reaction sequence 13 (genes listed for only part of it):
1. Phosphoenolpyruvate + D-Erythrose 4-phosphate => 2-Dehydro-3-deoxy-D-arabino-heptonate 7-phosphate. Phosphoenolpyruvate + D-Erythrose 4-phosphate + H2O <=> 2-Dehydro-3-deoxy-D-arabino-heptonate 7-phosphate + Orthophosphate (R01826, EC 2.5.1.54). Catalysed by 3-deoxy-7-phosphoheptulonate synthase: MMIN_33370.
2. 2-Dehydro-3-deoxy-D-arabino-heptonate 7-phosphate => 3-Dehydroquinate. 2-Dehydro-3-deoxy-D-arabino-heptonate 7-phosphate <=> 3-Dehydroquinate + Orthophosphate (R03083, EC 4.2.3.4). Catalysed by 3-dehydroquinate synthase: aroB (MMIN_00320).
3. 3-Dehydroquinate => 3-Dehydroshikimate. 3-Dehydroquinate <=> 3-Dehydroshikimate + H2O (R03084, EC 4.2.1.10). Catalysed by 3-dehydroquinate dehydratase II: aroQ (MMIN_00310).
4. 3-Dehydroshikimate => Shikimate. Reaction R02413. No gene is listed for this step.
5. Shikimate => Shikimate 3-phosphate. ATP + Shikimate <=> ADP + Shikimate 3-phosphate (R02412, EC 2.7.1.71). Catalysed by shikimate kinase: MMIN_00330.
6. Shikimate 3-phosphate => 5-O-(1-Carboxyvinyl)-3-phosphoshikimate. Phosphoenolpyruvate + Shikimate 3-phosphate <=> Orthophosphate + 5-O-(1-Carboxyvinyl)-3-phosphoshikimate (R03460, EC 2.5.1.19). Catalysed by 3-phosphoshikimate 1-carboxyvinyltransferase: aroA (MMIN_06560).
7. 5-O-(1-Carboxyvinyl)-3-phosphoshikimate => Chorismate. 5-O-(1-Carboxyvinyl)-3-phosphoshikimate <=> Chorismate + Orthophosphate (R01714, EC 4.2.3.5). Catalysed by chorismate synthase: aroC (MMIN_00340).

Reaction sequence 14 (genes listed for only part of it):
1. Chorismate => Anthranilate. Chorismate + Ammonia <=> Anthranilate + Pyruvate + H2O (R00985, EC 4.1.3.27). Catalysed by anthranilate synthase component I: trpE (MMIN_37460). Alternatively: Chorismate + L-Glutamine <=> Anthranilate + Pyruvate + L-Glutamate (R00986, EC 4.1.3.27). Catalysed by anthranilate synthase component I: trpE.
2. Anthranilate => N-(5-Phospho-D-ribosyl)anthranilate. Reaction R01073. No gene is listed for this step.
3. N-(5-Phospho-D-ribosyl)anthranilate <=> 1-(2-Carboxyphenylamino)-1-deoxy-D-ribulose 5-phosphate (R03509, EC 5.3.1.24). Catalysed by phosphoribosyl isomerase A: priA_1.
4. 1-(2-Carboxyphenylamino)-1-deoxy-D-ribulose 5-phosphate => Indoleglycerol phosphate. 1-(2-Carboxyphenylamino)-1-deoxy-D-ribulose 5-phosphate <=> Indoleglycerol phosphate + CO2 + H2O (R03508, EC 4.1.1.48). Catalysed by indole-3-glycerol phosphate synthase: trpC (MMIN_37440).
5. Indoleglycerol phosphate => L-Tryptophan. L-Serine + Indoleglycerol phosphate <=> L-Tryptophan + D-Glyceraldehyde 3-phosphate + H2O (R02722, EC 4.2.1.20). Catalysed by tryptophan synthase alpha chain: trpA (MMIN_37420); tryptophan synthase beta chain: trpB (MMIN_37430).

Reaction sequence 15:
1. Chorismate <=> Prephenate (R01715, EC 5.4.99.5). Catalysed by chorismate mutase: MMIN_21360, MMIN_25200.
2. Prephenate => Phenylpyruvate. Prephenate <=> Phenylpyruvate + H2O + CO2 (R01373, EC 4.2.1.51). Catalysed by prephenate dehydratase: pheA (MMIN_15850).
3. Phenylpyruvate => L-Phenylalanine. L-Phenylalanine + 2-Oxoglutarate <=> Phenylpyruvate + L-Glutamate (R00694, EC 2.6.1.9). Catalysed by histidinol-phosphate aminotransferase: pat, MMIN_22910, hisC.

Reaction sequence 16:
1. Chorismate => Prephenate. Reaction R01715 (MMIN_21360, MMIN_25200), as in step 1 of reaction sequence 15.
2. Prephenate => 3-(4-Hydroxyphenyl)pyruvate. Prephenate + NAD+ <=> 3-(4-Hydroxyphenyl)pyruvate + CO2 + NADH + H+ (R01728, EC 1.3.1.12). Catalysed by prephenate dehydrogenase: tyrA (MMIN_14850).
3. 3-(4-Hydroxyphenyl)pyruvate => L-Tyrosine. L-Tyrosine + 2-Oxoglutarate <=> 3-(4-Hydroxyphenyl)pyruvate + L-Glutamate (R00734, EC 2.6.1.9). Catalysed by histidinol-phosphate aminotransferase: pat, MMIN_22910, hisC.

Reaction sequence 17 (genes listed for only part of it):
1. Pyruvate => (R)-2-Methylmalate. Reaction R07399. No gene is listed for this step.
2. (R)-2-Methylmalate => 2-Methylmaleate. (R)-2-Methylmalate <=> 2-Methylmaleate + H2O (R03896, EC 4.2.1.35). Catalysed by 3-isopropylmalate/(R)-2-methylmalate dehydratase large subunit: leuC (MMIN_03910); 3-isopropylmalate/(R)-2-methylmalate dehydratase small subunit: leuD (MMIN_03900).
3. 2-Methylmaleate => D-erythro-3-Methylmalate. 2-Methylmaleate + H2O <=> D-erythro-3-Methylmalate (R03898, EC 4.2.1.35). Catalysed by 3-isopropylmalate/(R)-2-methylmalate dehydratase large subunit: leuC; 3-isopropylmalate/(R)-2-methylmalate dehydratase small subunit: leuD.
4. D-erythro-3-Methylmalate => 2-Oxobutanoate. 2-Oxobutanoate + CO2 + NADH + H+ <=> D-erythro-3-Methylmalate + NAD+ (R00994, EC 1.1.1.85). Catalysed by 3-isopropylmalate dehydrogenase: leuB (MMIN_04140).

Reaction sequence 18 (genes listed for only part of it):
1. D-Ribulose 5-phosphate + Formaldehyde <=> D-arabino-Hex-3-ulose 6-phosphate. Reaction R05338. No gene is listed for this step.
2. D-arabino-Hex-3-ulose 6-phosphate <=> D-Fructose 6-phosphate. Reaction R05339. No gene is listed for this step.
3. D-Fructose 6-phosphate <=> D-Fructose 1,6-bisphosphate. ATP + D-Fructose 6-phosphate <=> ADP + D-Fructose 1,6-bisphosphate (R00756, EC 2.7.1.11). Catalysed by ATP-dependent phosphofructokinase / diphosphate-dependent phosphofructokinase: pfkA (MMIN_04320), MMIN_23170.
4. D-Fructose 1,6-bisphosphate <=> D-Glyceraldehyde 3-phosphate. D-Fructose 1,6-bisphosphate <=> Glycerone phosphate + D-Glyceraldehyde 3-phosphate (R01068, EC 4.1.2.13). Catalysed by fructose-bisphosphate aldolase, class II: fba (MMIN_20730).

Further reactions:
  L-Threonine => 2-Oxobutanoate. L-Threonine <=> 2-Oxobutanoate + Ammonia (R00996, EC 4.3.1.19). Catalysed by threonine dehydratase: ilvA (MMIN_37770).
  L-Methionine => S-Adenosyl-L-methionine. Orthophosphate + Diphosphate + S-Adenosyl-L-methionine <=> ATP + L-Methionine + H2O (R00177, EC 2.5.1.6). Catalysed by S-adenosylmethionine synthetase: metK_1 (MMIN_00030), metK_2 (MMIN_39080).
  O-Phospho-L-homoserine => L-Threonine. O-Phospho-L-homoserine + H2O <=> L-Threonine + Orthophosphate (R01466, EC 4.2.3.1). Catalysed by threonine synthase: thrC (MMIN_28930).
  L-Arogenate => L-Phenylalanine. L-Arogenate <=> L-Phenylalanine + H2O + CO2 (R00691, EC 4.2.1.51). Catalysed by prephenate dehydratase: pheA.
  L-Serine + L-Homocysteine => L-Cystathionine. L-Serine + L-Homocysteine <=> L-Cystathionine + H2O (R01290, EC 4.2.1.22). Catalysed by cystathionine beta-synthase: MMIN_26660.
  D-Ribose 5-phosphate => 5-Phospho-alpha-D-ribose 1-diphosphate. ATP + D-Ribose 5-phosphate <=> AMP + 5-Phospho-alpha-D-ribose 1-diphosphate (R01049, EC 2.7.6.1). Catalysed by ribose-phosphate pyrophosphokinase: prs (MMIN_26180).
  L-Aspartate 4-semialdehyde => L-2,4-Diaminobutanoate. L-Glutamate + L-Aspartate 4-semialdehyde <=> 2-Oxoglutarate + L-2,4-Diaminobutanoate (R06977, EC 2.6.1.76). Catalysed by diaminobutyrate-2-oxoglutarate transaminase: ectB (MMIN_03990).
  Pyruvate => Oxaloacetate. ATP + Pyruvate + HCO3- <=> ADP + Orthophosphate + Oxaloacetate (R00344, EC 6.4.1.1). Catalysed by pyruvate carboxylase: pyc (MMIN_03700).
  3-Methyl-2-oxobutanoic acid => alpha-Isopropylmalate. alpha-Isopropylmalate + CoA <=> Acetyl-CoA + 3-Methyl-2-oxobutanoic acid + H2O (R01213, EC 2.3.3.13). Catalysed by 2-isopropylmalate synthase: leuA (MMIN_14430).
  alpha-Isopropylmalate => (2R,3S)-3-Isopropylmalate. (2R,3S)-3-Isopropylmalate <=> alpha-Isopropylmalate (R10170, EC 4.2.1.33). Catalysed by 3-isopropylmalate/(R)-2-methylmalate dehydratase large subunit: leuC; 3-isopropylmalate/(R)-2-methylmalate dehydratase small subunit: leuD.
  (2R,3S)-3-Isopropylmalate => 4-Methyl-2-oxopentanoate. (2R,3S)-3-Isopropylmalate + NAD+ <=> 4-Methyl-2-oxopentanoate + CO2 + NADH + H+ (R10052, EC 1.1.1.85). Catalysed by 3-isopropylmalate dehydrogenase: leuB.
  L-Aspartate => L-Asparagine. ATP + L-Aspartate + L-Glutamine + H2O <=> AMP + Diphosphate + L-Asparagine + L-Glutamate (R00578, EC 6.3.5.4). Catalysed by asparagine synthase (glutamine-hydrolysing): asnB (MMIN_33120).
  L-Glutamate => L-Glutamine. ATP + L-Glutamate + Ammonia <=> ADP + Orthophosphate + L-Glutamine (R00253, EC 6.3.1.2). Catalysed by glutamine synthetase: glnA_1 (MMIN_02380), MMIN_02860, glnN (MMIN_08560), glnA_2 (MMIN_32870), glnA_3 (MMIN_32920).
  L-Glutamine => L-Glutamate. 2 L-Glutamate + NADP+ <=> L-Glutamine + 2-Oxoglutarate + NADPH + H+ (R00114, EC 1.4.1.13). Catalysed by glutamate synthase (NADPH) large chain: gltB (MMIN_16150); glutamate synthase (NADPH) small chain: gltD (MMIN_16140).
  Glycine <=> L-Serine. 5,10-Methylenetetrahydrofolate + Glycine + H2O <=> Tetrahydrofolate + L-Serine (R00945, EC 2.1.2.1). Catalysed by glycine hydroxymethyltransferase: glyA1 (MMIN_26850).
  L-Serine => Pyruvate. L-Serine <=> Pyruvate + Ammonia (R00220, EC 4.3.1.19). Catalysed by threonine dehydratase: ilvA.
  2-Oxoglutarate <=> L-Glutamate. L-Alanine + 2-Oxoglutarate <=> Pyruvate + L-Glutamate (R00258, EC 2.6.1.2). Catalysed by alanine-synthesizing transaminase: aspC (MMIN_20430).
  (S)-1-Pyrroline-5-carboxylate => L-Proline. L-Proline + NAD+ <=> (S)-1-Pyrroline-5-carboxylate + NADH + H+ (R01248, EC 1.5.1.2). Catalysed by pyrroline-5-carboxylate reductase: proC.
  O-Phospho-L-serine => L-Cysteine. O-Phospho-L-serine + Hydrogen sulfide <=> L-Cysteine + Orthophosphate (R07274, EC 2.5.1.47). Catalysed by cysteine synthase: MMIN_13370, MMIN_13790.
  L-Histidinol => L-Histidine. L-Histidinol + 2 NAD+ + H2O <=> L-Histidine + 2 NADH + 2 H+ (R01158, EC 1.1.1.23). Catalysed by histidinol dehydrogenase: hisD.
  L-Leucine <=> 4-Methyl-2-oxopentanoate. L-Leucine + 2-Oxoglutarate <=> 4-Methyl-2-oxopentanoate + L-Glutamate (R01090, EC 2.6.1.42). Catalysed by branched-chain amino acid aminotransferase: ilvE.

Name of this pathway: Biosynthesis of amino acids - Mycolicibacter minnesotensis
KEGG pathway mmin01230
Class: Pathway map

Modules complete in this genome:
  Valine/isoleucine biosynthesis, pyruvate => valine / 2-oxobutanoate => isoleucine (M00019)
  Serine biosynthesis, glycerate-3P => serine (M00020)
  Cysteine biosynthesis, serine => cysteine (M00021)
  Histidine biosynthesis, PRPP => histidine (M00026)
  Ornithine biosynthesis, glutamate => ornithine (M00028)
  Ectoine biosynthesis, aspartate => ectoine (M00033)
  Citrate cycle, first carbon oxidation, oxaloacetate => 2-oxoglutarate (M00010)
  Glycolysis, core module involving three-carbon compounds (M00002)
  PRPP biosynthesis, ribose-5P => PRPP (M00005)
  Pentose phosphate pathway, non-oxidative phase, fructose-6P => ribose-5P (M00007)
  Proline biosynthesis, glutamate => proline (M00015)
  Lysine biosynthesis, succinyl-DAP pathway, aspartate => lysine (M00016)
  Methionine biosynthesis, aspartate => homoserine => methionine (M00017)
  Threonine biosynthesis, aspartate => homoserine => threonine (M00018)
  Isoleucine biosynthesis, threonine => 2-oxobutanoate => isoleucine (M00570)
  Leucine biosynthesis, 2-oxoisovalerate => 2-oxoisocaproate (M00432)
  Arginine biosynthesis, ornithine => arginine (M00844)
